Phenylalanine, tyrosine and tryptophan biosynthesis in Methanospirillum hungatei JF-1 (strain ATCC 27890 / DSM 864 / NBRC 100397 / JF-1)
Subsystem of Path2Models BMID000000140674, a genome-scale metabolic model of Methanospirillum hungatei JF-1 (strain ATCC 27890 / DSM 864 / NBRC 100397 / JF-1). It holds 32 reactions and 40 genes.
The model assigns no subsystems; reactions are grouped by the KEGG pathway of their KEGG reaction, so a group may be only a fragment of its pathway. Arrows are two-way because the pipeline did not curate directions.

reaction | equation | compartment | EC | gene rule | PMID
L-tyrosine:2-oxoglutarate aminotransferase | 2-oxoglutarate + L-tyrosine zwitterion <=> 3-(4-hydroxyphenyl)pyruvate + L-glutamate | intracellular | 2.6.1.1, 2.6.1.5, 2.6.1.57, 2.6.1.9 | MHUN_RS04760 [Mhun_0911] or MHUN_RS12905 [Mhun_2478] or hisC [Mhun_2525] or MetaCyc_GH0L_2551_MONOMER | -
Prephenate:NAD+ oxidoreductase(decarboxylating) | prephenate + NAD(+) <=> NADH(2-) + CO(2) + 3-(4-hydroxyphenyl)pyruvate | intracellular | 1.3.1.12, 1.3.1.43, 1.3.1.52 | MHUN_RS05400 [Mhun_1033] or MetaCyc_GH0L_1052_MONOMER | -
Prephenate:NADP+ oxidoreductase(decarboxylating) | CO(2) + 3-(4-hydroxyphenyl)pyruvate + NADPH <=> NADP(+) + prephenate | intracellular | 1.3.1.13, 1.3.1.43 | MHUN_RS05400 [Mhun_1033] | -
Shikimate:NADP+ 3-oxidoreductase | H(+) + NADPH + 3-Dehydroshikimate <=> NADP(+) + shikimate | intracellular | 1.1.1.25, 1.1.1.282 | aroE [Mhun_1030] or MetaCyc_GH0L_1049_MONOMER | -
ATP:shikimate 3-phosphotransferase | H(+) + 3-phosphoshikimate + ADP <=> ATP + shikimate | intracellular | 2.7.1.71 | aroE [Mhun_1030] or MHUN_RS09660 [Mhun_1850] or MetaCyc_GH0L_1872_MONOMER | -
Shikimate:pyrroloquinoline-quinone 3-oxidoreductase | 3-Dehydroshikimate + pyrroloquinoline quinol(3-) <=> pyrroloquinoline quinone + shikimate | intracellular | 1.1.5.8, 1.1.99.25 | aroE [Mhun_1030] | -
shikimate:NAD+ 3-oxidoreductase | H(+) + NADH(2-) + 3-Dehydroshikimate <=> shikimate + NAD(+) | intracellular | 1.1.1.-, 1.1.1.25, 1.1.1.282 | aroE [Mhun_1030] | -
R08569 | H2O + 2-amino-2,3,7-trideoxy-D-lyxo-hept-6-ulosonate + NAD(+) <=> H(+) + NADH(2-) + NH4(+) + (-)-3-dehydroquinate | intracellular | 1.4.1.-, 1.4.1.24 | MHUN_RS05405 [Mhun_1034] | -
3-Dehydroquinate hydro-lyase | H2O + 3-Dehydroshikimate <=> (-)-3-dehydroquinate | intracellular | 4.2.1.10 | MHUN_RS05115 [Mhun_0979] or MetaCyc_GH0L_1050_MONOMER | -
2-Dehydro-3-deoxy-D-arabino-heptonate 7-phosphate phosphate-lyase (cyclyzing) | (-)-3-dehydroquinate + phosphate <=> 7-phospho-2-dehydro-3-deoxy-D-arabino-heptonate | intracellular | 4.2.3.4, 4.6.1.3 | MetaCyc_GH0L_1053_MONOMER | -
L-phenylalanine:NAD+ oxidoreductase (deaminating) | H2O + NAD(+) + L-phenylalanine <=> H(+) + NADH(2-) + NH4(+) + keto-phenylpyruvate | intracellular | 1.4.1.20, 1.4.1.9 | MHUN_RS04760 [Mhun_0911] or MHUN_RS12905 [Mhun_2478] or hisC [Mhun_2525] | -
chorismate pyruvate-lyase (amino-accepting; anthranilate-forming) | H(+) + anthranilate + H2O + pyruvate <=> NH4(+) + chorismate(2-) | intracellular | 4.1.3.27 | MHUN_RS09320 [Mhun_1785] or MHUN_RS09325 [Mhun_1786] | -
5-O-(1-Carboxyvinyl)-3-phosphoshikimate phosphate-lyase (chorismate-forming) | chorismate(2-) + phosphate <=> 5-O-(1-carboxylatovinyl)-3-phosphonatoshikimate | intracellular | 4.2.3.5 | MHUN_RS05380 [Mhun_1029] or MetaCyc_GH0L_1048_MONOMER | -
Phosphoenolpyruvate:3-phosphoshikimate 5-O-(1-carboxyvinyl)-transferase | 3-phosphoshikimate + phosphoenolpyruvate <=> 5-O-(1-carboxylatovinyl)-3-phosphonatoshikimate + phosphate | intracellular | 2.5.1.19 | aroA [Mhun_1031] or MetaCyc_GH0L_1050_MONOMER | -
Chorismate pyruvate-lyase (amino-accepting) | H(+) + anthranilate + pyruvate + L-glutamate <=> chorismate(2-) + L-glutamine zwitterion | intracellular | 4.1.3.27 | MHUN_RS09320 [Mhun_1785] or MHUN_RS09325 [Mhun_1786] or MetaCyc_GH0L_1807_MONOMER | -
Chorismate pyruvatemutase | chorismate(2-) <=> prephenate | intracellular | 5.4.99.5 | MHUN_RS16905 [Mhun_3232] or MetaCyc_GH0L_3289_MONOMER | -
prephenate hydro-lyase (decarboxylating; phenylpyruvate-forming) | H(+) + prephenate <=> CO(2) + H2O + keto-phenylpyruvate | intracellular | 1.3.1.12, 4.2.1.51, 4.2.1.91 | MHUN_RS05395 [Mhun_1032] or MetaCyc_GH0L_1051_MONOMER | -
1-(2-Carboxyphenylamino)-1-deoxy-D-ribulose-5-phosphate carboxy-lyase(cyclizing) | H(+) + 1-(2-carboxylatophenylamino)-1-deoxy-D-ribulose 5-phosphate(3-) <=> CO(2) + H2O + (1S,2R)-1-C-(indol-3-yl)glycerol 3-phosphate(2-) | intracellular | 4.1.1.48 | MHUN_RS09335 [Mhun_1788] or MetaCyc_GH0L_1810_MONOMER | -
L-serine hydro-lyase [adding 1-C-(indol-3-yl)glycerol 3-phosphate; L-tryptophan and glyceraldehyde-3-phosphate-forming] | H2O + D-glyceraldehyde 3-phosphate + L-tryptophan zwitterion <=> L-serine + (1S,2R)-1-C-(indol-3-yl)glycerol 3-phosphate(2-) | intracellular | 4.2.1.20 | MHUN_RS02915 [Mhun_0558] or trpB [Mhun_1790] or trpA [Mhun_1791] or MetaCyc_GH0L_568_MONOMER or MetaCyc_GH0L_1812_MONOMER or MetaCyc_GH0L_1813_MONOMER | -
(1S,2R)-1-C-(indol-3-yl)glycerol 3-phosphate D-glyceraldehyde-3-phosphate-lyase | indole + D-glyceraldehyde 3-phosphate <=> (1S,2R)-1-C-(indol-3-yl)glycerol 3-phosphate(2-) | intracellular | 4.1.2.8, 4.2.1.20 | trpA [Mhun_1791] or MetaCyc_GH0L_568_MONOMER or MetaCyc_GH0L_1812_MONOMER or MetaCyc_GH0L_1813_MONOMER | -
L-serine hydro-lyase (adding indole; L-tryptophan-forming) | H2O + L-tryptophan zwitterion <=> indole + L-serine | intracellular | 4.2.1.122, 4.2.1.20 | MHUN_RS02915 [Mhun_0558] or trpB [Mhun_1790] or trpA [Mhun_1791] or MetaCyc_GH0L_568_MONOMER or MetaCyc_GH0L_1812_MONOMER or MetaCyc_GH0L_1813_MONOMER | -
L-arogenate hydro-lyase (decarboxylating; L-phenylalanine-forming) | H(+) + L-arogenate(1-) <=> CO(2) + H2O + L-phenylalanine | intracellular | 4.2.1.51, 4.2.1.91 | MHUN_RS05395 [Mhun_1032] | -
L-Phenylalanine:2-oxoglutarate aminotransferase | 2-oxoglutarate + L-phenylalanine <=> keto-phenylpyruvate + L-glutamate | intracellular | 2.6.1.1, 2.6.1.24, 2.6.1.42, 2.6.1.5, 2.6.1.57, 2.6.1.58, 2.6.1.60, 2.6.1.7, 2.6.1.9 | hisC [Mhun_2525] or MHUN_RS04760 [Mhun_0911] or MHUN_RS12905 [Mhun_2478] or MetaCyc_GH0L_2511_MONOMER | -
L-Phenylalanine:oxygen oxidoreductase (deaminating) | H2O + dioxygen + L-phenylalanine <=> NH4(+) + keto-phenylpyruvate + hydrogen peroxide | intracellular | 1.4.3.2 | MHUN_RS04760 [Mhun_0911] or MHUN_RS12905 [Mhun_2478] or hisC [Mhun_2525] | -
L-Tyrosine:oxygen oxidoreductase (deaminating) | H(+) + H2O + dioxygen + L-tyrosine zwitterion <=> H(+) + NH4(+) + 3-(4-hydroxyphenyl)pyruvate + hydrogen peroxide | intracellular | 1.4.3.2 | MHUN_RS04760 [Mhun_0911] or MHUN_RS12905 [Mhun_2478] or hisC [Mhun_2525] | -
L-tyrosine:pyruvate aminotransferase | pyruvate + L-tyrosine zwitterion <=> 3-(4-hydroxyphenyl)pyruvate + L-alanine zwitterion | intracellular | 2.6.1.58 | MHUN_RS04760 [Mhun_0911] or MHUN_RS12905 [Mhun_2478] or hisC [Mhun_2525] | -
L-phenylalanine:pyruvate aminotransferase | pyruvate + L-phenylalanine <=> keto-phenylpyruvate + L-alanine zwitterion | intracellular | 2.6.1.58 | MHUN_RS04760 [Mhun_0911] or MHUN_RS12905 [Mhun_2478] or hisC [Mhun_2525] | -
N-(5-Phospho-D-ribosyl)anthranilate:pyrophosphate phosphoribosyl-transferase | anthranilate + 5-phosphoribosyl diphosphate <=> diphosphate(3-) + N-(5-phosphonato-beta-D-ribosyl)anthranilate | intracellular | 2.4.2.18 | trpD [Mhun_1787] or MetaCyc_GH0L_1809_MONOMER | -
N-(5-Phospho-beta-D-ribosyl)anthranilate ketol-isomerase | N-(5-phosphonato-beta-D-ribosyl)anthranilate <=> 1-(2-carboxylatophenylamino)-1-deoxy-D-ribulose 5-phosphate(3-) | intracellular | 5.3.1.24 | MHUN_RS09340 [Mhun_1789] or MetaCyc_GH0L_1811_MONOMER | -
R08568 | 2-amino-2,3,7-trideoxy-D-lyxo-hept-6-ulosonate + 2,3-dioxopropyl phosphate <=> 1-deoxy-D-threo-hexo-2,5-diulose 6-phosphate + L-aspartate 4-semialdehyde | intracellular | 2.2.1.10 | MHUN_RS05410 [Mhun_1035] or MHUN_RS05415 [Mhun_1036] | -
6-deoxy-5-ketofructose 1-phosphate synthase | methylglyoxal + D-fructofuranose 1-phosphate(2-) <=> 1-deoxy-D-threo-hexo-2,5-diulose 6-phosphate + D-glyceraldehyde | intracellular | 2.2.1.11 | MHUN_RS07665 [Mhun_1466] | -
2-oxopropanal:D-fructose 1,6-bisphosphate glycerone-phosphotransferase | methylglyoxal + D-fructofuranose 1,6-bisphosphate(4-) <=> 1-deoxy-D-threo-hexo-2,5-diulose 6-phosphate + D-glyceraldehyde 3-phosphate | intracellular | 2.2.1.11 | MHUN_RS07665 [Mhun_1466] | -